Cardiolipin Biosynthesis CL(i-13:0/a-17:0/i-14:0/18:2(9Z,11Z))[rac] (PW374166)

Organism: Homo sapiens
Category: Metabolic

Summary
Cardiolipin (CL) is an important component of the inner mitochondrial membrane where it constitutes about 20% of the total lipid composition. It is essential for the optimal function of numerous enzymes that are involved in mitochondrial energy metabolism (Wikipedia). Cardiolipin biosynthesis occurs mainly in the mitochondria, but there also exists an alternative synthesis route for CDP-diacylglycerol that takes place in the endoplasmic reticulum. This second route may supplement this pathway. All membrane-localized enzymes are coloured dark green in the image. First, dihydroxyacetone phosphate (or glycerone phosphate) from glycolysis is used by the cytosolic enzyme glycerol-3-phosphate dehydrogenase [NAD(+)] to synthesize sn-glycerol 3-phosphate. Second, the mitochondrial outer membrane enzyme glycerol-3-phosphate acyltransferase esterifies an acyl-group to the sn-1 position of sn-glycerol 3-phosphate to form 1-acyl-sn-glycerol 3-phosphate (lysophosphatidic acid or LPA). Third, the enzyme 1-acyl-sn-glycerol-3-phosphate acyltransferase converts LPA into phosphatidic acid (PA or 1,2-diacyl-sn-glycerol 3-phosphate) by esterifying an acyl-group to the sn-2 position of the glycerol backbone. PA is then transferred to the inner mitochondrial membrane to continue cardiolipin synthesis. Fourth, magnesium-dependent phosphatidate cytidylyltransferase catalyzes the conversion of PA into CDP-diacylglycerol. Fifth, CDP-diacylglycerol--glycerol-3-phosphate 3-phosphatidyltransferase synthesizes phosphatidylglycerophosphate (PGP). Sixth, phosphatidylglycerophosphatase and protein-tyrosine phosphatase dephosphorylates PGP to form phosphatidylglycerol (PG). Last, cardiolipin synthase catalyzes the synthesis of cardiolipin by transferring a phosphatidyl group from a second CDP-diacylglycerol to PG. It requires a divalent metal cation cofactor.

Reactions among these elements
1. Dihydroxyacetone phosphate + NADH => Glycerol 3-phosphate + NAD; enzyme: Glycerol-3-phosphate dehydrogenase [NAD(+)], cytoplasmic (GPD1)
2. Isotridecanoyl-CoA + Glycerol 3-phosphate => Coenzyme A + LysoPA(i-13:0/0:0); enzyme: Glycerol-3-phosphate acyltransferase (GPAM)
3. LysoPA(i-13:0/0:0) + Anteisoheptadecanoyl-CoA => PA(i-13:0/a-17:0) + Coenzyme A; enzyme: 1-Acyl-sn-glycerol-3-phosphate acyltransferase epsilon (AGPAT5)
4. Cytidine triphosphate + PA(i-13:0/a-17:0) => Pyrophosphate + CDP-DG(i-13:0/a-17:0); enzyme: Phosphatidate cytidylyltransferase 2 (CDS2)
5. CDP-DG(i-13:0/a-17:0) + Glycerol 3-phosphate => PGP(i-13:0/a-17:0) + Cytidine monophosphate; enzyme: CDP-diacylglycerol--glycerol-3-phosphate 3-phosphatidyltransferase, mitochondrial (PGS1)

Proteins
Glycerol-3-phosphate dehydrogenase [NAD(+)], cytoplasmic (GPD1, P21695); 1-Acyl-sn-glycerol-3-phosphate acyltransferase epsilon (AGPAT5, Q9NUQ2); Phosphatidate cytidylyltransferase 2 (CDS2, O95674); CDP-diacylglycerol--glycerol-3-phosphate 3-phosphatidyltransferase, mitochondrial (PGS1, Q32NB8); Phosphatidylglycerophosphatase and protein-tyrosine phosphatase 1 (PTPMT1, Q8WUK0); Cardiolipin synthase (CRLS1, Q9UJA2); Glycerol-3-phosphate acyltransferase

Genes in the diagram
GPAM

Metabolites
Anteisoheptadecanoyl-CoA; CDP-DG(i-13:0/a-17:0); CDP-DG(i-14:0/18:2(9Z,11Z)); Coenzyme A; Cytidine monophosphate; Cytidine triphosphate; Dihydroxyacetone phosphate; Glycerol 3-phosphate; Hydrogen Ion; Isotridecanoyl-CoA; LysoPA(i-13:0/0:0); NAD; NADH; PA(i-13:0/a-17:0); PG(16:0/16:0); PGP(i-13:0/a-17:0); Phosphate; Pyrophosphate; Water

References
PMID 16678169, PMID 21173190, PMID 22409430, PMID 18238778